SRR9206137.asm1 (Gibbons-Lab/2021_microbiome_course_data): Starch and sucrose metabolism
Organism: an organism or community that the file does not name
5 reactions and 7 genes.
The model file names no subsystems; reactions are grouped by the subsystem or pathway that their identifiers have in BiGG, VMH, KEGG or MetaCyc, so a group may be only a fragment of its pathway.

1. Beta-glucosidase, EC 3.2.1.21, 3.2.1.74
   Cellobiose + H2O <-> 2 D-Glucose  (cytosol)
   Genes: k141_148_8 or k141_25_28

2. Maltose 6  phosphate glucosidase, EC 3.2.1.122
   H2O + Maltose 6'-phosphate <-> D-Glucose 6-phosphate + D-Glucose  (cytosol)

3. Beta-glucoside kinase
   ATP + Cellobiose + H2O -> ADP + D-Glucose 6-phosphate + D-Glucose + H+  (cytosol)
   Genes: k141_23_36

4. Alpha glucosidase, EC 3.2.1.20
   H2O + Maltose -> 2 D-Glucose  (cytosol)
   Genes: k141_52_104 or k141_62_14 or k141_62_20

5. PGMT_2
   Beta D Glucose 1 phosphate -> D-Glucose 6-phosphate  (cytosol)
   Genes: k141_22_54